# Monobactam biosynthesis - Roseovarius sp. THAF27
KEGG pathway roh00261
Organism: Roseovarius sp. THAF27 (Prokaryotes > Bacteria > Alphaproteobacteria > Roseovarius)
Derived from the reference map by orthology, which does not show that the pathway is active here.
Class: Metabolism > Biosynthesis of other secondary metabolites

Reactions
- L-Aspartate => 4-Phospho-L-aspartate. ATP + L-Aspartate <=> ADP + 4-Phospho-L-aspartate (R00480, EC 2.7.2.4). Catalysed by aspartate kinase: lysC (FIU89_06085), thrA (FIU89_13705).
- Sulfate => Adenylyl sulfate. ATP + Sulfate <=> Diphosphate + Adenylyl sulfate (R00529, EC 2.7.7.4). Catalysed by sulfate adenylyltransferase: sat_cysC (FIU89_03150).
- Pyruvate + L-Aspartate 4-semialdehyde => (2S,4S)-4-Hydroxy-2,3,4,5-tetrahydrodipicolinate. L-Aspartate 4-semialdehyde + Pyruvate <=> (2S,4S)-4-Hydroxy-2,3,4,5-tetrahydrodipicolinate + H2O (R10147, EC 4.3.3.7). Catalysed by 4-hydroxy-tetrahydrodipicolinate synthase: dapA2 (FIU89_15290), dapA3 (FIU89_17875), dapA4 (FIU89_18600).
- (2S,4S)-4-Hydroxy-2,3,4,5-tetrahydrodipicolinate => 2,3,4,5-Tetrahydrodipicolinate. 2,3,4,5-Tetrahydrodipicolinate + NAD+ + H2O <=> (2S,4S)-4-Hydroxy-2,3,4,5-tetrahydrodipicolinate + NADH + H+ (R04198, EC 1.17.1.8). Catalysed by 4-hydroxy-tetrahydrodipicolinate reductase: dapB (FIU89_00175).
- (2S,4S)-4-Hydroxy-2,3,4,5-tetrahydrodipicolinate => 2,3,4,5-Tetrahydrodipicolinate. 2,3,4,5-Tetrahydrodipicolinate + NADP+ + H2O <=> (2S,4S)-4-Hydroxy-2,3,4,5-tetrahydrodipicolinate + NADPH + H+ (R04199, EC 1.17.1.8). Catalysed by 4-hydroxy-tetrahydrodipicolinate reductase: dapB.

Other genes on the map
- asd2 (FIU89_01765): aspartate-semialdehyde dehydrogenase [K00133; EC 1.2.1.11]
